# Metabolic pathways - Mycobacterium lentiflavum (part 7 of 8)
KEGG pathway mlw01100
Organism: Mycobacterium lentiflavum (Prokaryotes > Bacteria > Actinomycetota > Mycobacterium)
Derived from the reference map by orthology, which does not show that the pathway is active here.

## Further reactions
Heme <=> Biliverdin. Heme + 6 Reduced ferredoxin + 3 Oxygen + 6 H+ <=> Biliverdin + Fe2+ + CO + 6 Oxidized ferredoxin + 3 H2O (R11579, EC 1.14.15.20). Catalysed by heme oxygenase (biliverdin-producing, ferredoxin): MJO58_12725.
Hydroxyproline <=> L-1-Pyrroline-3-hydroxy-5-carboxylate. Hydroxyproline + NAD+ <=> L-1-Pyrroline-3-hydroxy-5-carboxylate + NADH + H+ (R03291, EC 1.5.1.2). Catalysed by pyrroline-5-carboxylate reductase: proC.
Hydroxyproline <=> L-1-Pyrroline-3-hydroxy-5-carboxylate. Hydroxyproline + NADP+ <=> L-1-Pyrroline-3-hydroxy-5-carboxylate + NADPH + H+ (R03293, EC 1.5.1.2). Catalysed by pyrroline-5-carboxylate reductase: proC.
alpha-D-Ribose 1-phosphate <=> D-Ribose 5-phosphate (R01057, EC 5.4.2.2). Catalysed by phosphoglucomutase: pgm.
UMP <=> UTP. UTP + H2O <=> UMP + Diphosphate (R00662, EC 3.6.1.9, 3.6.1.-). Catalysed by nucleoside triphosphate diphosphatase: MJO58_21780; nucleoside triphosphate pyrophosphatase: MJO58_06080.
UMP <=> Uracil. UMP + Diphosphate <=> Uracil + 5-Phospho-alpha-D-ribose 1-diphosphate (R00966, EC 2.4.2.9). Catalysed by uracil phosphoribosyltransferase: upp (MJO58_05905); pyrimidine operon attenuation protein / uracil phosphoribosyltransferase: pyrR (MJO58_11015).
Thiamin diphosphate <=> Thiamin monophosphate. Thiamin diphosphate + H2O <=> Thiamin monophosphate + Orthophosphate (R00615, EC 3.6.1.-). Catalysed by ribosome biogenesis GTPase / thiamine phosphate phosphatase: rsgA.
Thiamin diphosphate <=> Thiamin triphosphate. Thiamin diphosphate + ADP <=> Thiamin triphosphate + AMP (R11319, EC 2.7.4.3). Catalysed by adenylate kinase: MJO58_05025.
Inositol 1-phosphate <=> myo-Inositol. Inositol 1-phosphate + H2O <=> myo-Inositol + Orthophosphate (R01185, EC 3.1.3.25). Catalysed by myo-inositol-1(or 4)-monophosphatase: MJO58_09915, MJO58_12000.
1-Phosphatidyl-D-myo-inositol <=> Phosphatidyl-myo-inositol monomannoside. GDP-D-mannose + 1-Phosphatidyl-D-myo-inositol <=> GDP + Phosphatidyl-myo-inositol monomannoside (R12038, EC 2.4.1.345). Catalysed by phosphatidyl-myo-inositol alpha-mannosyltransferase: MJO58_10525.
Phosphatidyl-myo-inositol monomannoside <=> Triacylated phosphatidyl-myo-inositol monomannoside. Acyl-CoA + Phosphatidyl-myo-inositol monomannoside <=> CoA + Triacylated phosphatidyl-myo-inositol monomannoside (R12039, EC 2.3.1.265). Catalysed by phosphatidylinositol dimannoside acyltransferase: MJO58_10520.
Triacylated phosphatidyl-myo-inositol monomannoside <=> Triacylated phosphatidyl-myo-inositol dimannoside. GDP-D-mannose + Triacylated phosphatidyl-myo-inositol monomannoside <=> GDP + Triacylated phosphatidyl-myo-inositol dimannoside (R12041, EC 2.4.1.346). Catalysed by phosphatidyl-myo-inositol dimannoside synthase: pimB (MJO58_16395).
Triacylated phosphatidyl-myo-inositol dimannoside <=> Triacylated phosphatidyl-myo-inositol trimannoside. GDP-D-mannose + Triacylated phosphatidyl-myo-inositol dimannoside <=> GDP + Triacylated phosphatidyl-myo-inositol trimannoside (R11994, EC 2.4.1.-). Catalysed by alpha-1,6-mannosyltransferase: MJO58_17455.
Phosphatidyl-myo-inositol monomannoside <=> Phosphatidyl-myo-inositol dimannoside. GDP-D-mannose + Phosphatidyl-myo-inositol monomannoside <=> GDP + Phosphatidyl-myo-inositol dimannoside (R12040, EC 2.4.1.346). Catalysed by phosphatidyl-myo-inositol dimannoside synthase: pimB.
Phosphatidyl-myo-inositol dimannoside <=> Triacylated phosphatidyl-myo-inositol dimannoside. Acyl-CoA + Phosphatidyl-myo-inositol dimannoside <=> CoA + Triacylated phosphatidyl-myo-inositol dimannoside (R12042, EC 2.3.1.265). Catalysed by phosphatidylinositol dimannoside acyltransferase: MJO58_10520.
Menaquinone <=> Menaquinol. Menaquinone + H+ + NADH <=> Menaquinol + NAD+ (R02964, EC 1.6.5.2). Catalysed by NAD(P)H dehydrogenase (quinone): wrbA (MJO58_08535).
2-Polyprenyl-6-methoxy-1,4-benzoquinone <=> 2-Polyprenyl-3-methyl-6-methoxy-1,4-benzoquinone. 2-Polyprenyl-6-methoxy-1,4-benzoquinone + S-Adenosyl-L-methionine <=> 2-Polyprenyl-3-methyl-6-methoxy-1,4-benzoquinone + S-Adenosyl-L-homocysteine (R08774). Catalysed by demethylmenaquinone methyltransferase / 2-methoxy-6-polyprenyl-1,4-benzoquinol methylase: MJO58_04210.
Links Ubiquinol and Ubiquinone. 2 Ubiquinol + Oxygen + 4 H+ <=> 2 Ubiquinone + 2 H2O + 4 H+ (R11325, EC 7.1.1.7). Catalysed by cytochrome bd ubiquinol oxidase subunit I: MJO58_12100; cytochrome bd ubiquinol oxidase subunit II: cydB (MJO58_12095).
UDP-N-acetylmuramoyl-L-alanyl-gamma-D-glutamyl-meso-2,6-diaminopimelate <=> UDP-N-acetylmuramoyl-L-alanyl-D-glutamyl-6-carboxy-L-lysyl-D-alanyl-D-alanine. ATP + UDP-N-acetylmuramoyl-L-alanyl-gamma-D-glutamyl-meso-2,6-diaminopimelate + D-Alanyl-D-alanine <=> ADP + Orthophosphate + UDP-N-acetylmuramoyl-L-alanyl-D-glutamyl-6-carboxy-L-lysyl-D-alanyl-D-alanine (R04617, EC 6.3.2.10). Catalysed by UDP-N-acetylmuramoyl-tripeptide--D-alanyl-D-alanine ligase: MJO58_16240.
UDP-N-acetylmuramoyl-L-alanyl-D-glutamyl-6-carboxy-L-lysyl-D-alanyl-D-alanine <=> Undecaprenyl-diphospho-N-acetylmuramoyl-L-alanyl-D-glutamyl-meso-2,6-diaminopimeloyl-D-alanyl-D-alanine. UDP-N-acetylmuramoyl-L-alanyl-D-glutamyl-6-carboxy-L-lysyl-D-alanyl-D-alanine + di-trans,poly-cis-Undecaprenyl phosphate <=> UMP + Undecaprenyl-diphospho-N-acetylmuramoyl-L-alanyl-D-glutamyl-meso-2,6-diaminopimeloyl-D-alanyl-D-alanine (R05630, EC 2.7.8.13). Catalysed by phospho-N-acetylmuramoyl-pentapeptide-transferase: mraY (MJO58_16235).
Undecaprenyl-diphospho-N-acetylmuramoyl-L-alanyl-D-glutamyl-meso-2,6-diaminopimeloyl-D-alanyl-D-alanine <=> Undecaprenyl-diphospho-N-acetylmuramoyl-(N-acetylglucosamine)-L-alanyl-D-glutamyl-meso-2,6-diaminopimeloyl-D-alanyl-D-alanine. Undecaprenyl-diphospho-N-acetylmuramoyl-L-alanyl-D-glutamyl-meso-2,6-diaminopimeloyl-D-alanyl-D-alanine + UDP-N-acetyl-alpha-D-glucosamine <=> Undecaprenyl-diphospho-N-acetylmuramoyl-(N-acetylglucosamine)-L-alanyl-D-glutamyl-meso-2,6-diaminopimeloyl-D-alanyl-D-alanine + UDP (R05032, EC 2.4.1.227). Catalysed by UDP-N-acetylglucosamine--N-acetylmuramyl-(pentapeptide) pyrophosphoryl-undecaprenol N-acetylglucosamine transferase: murG (MJO58_16220).
UDP-glucose <=> D-Glucose 1-phosphate. UDP-glucose + H2O <=> UMP + D-Glucose 1-phosphate (R00287, EC 3.6.1.9). Catalysed by nucleoside triphosphate diphosphatase: MJO58_21780.
Sucrose <=> D-Glucose + D-Fructose. Sucrose + H2O <=> D-Fructose + D-Glucose (R00801, EC 3.2.1.20). Catalysed by alpha-glucosidase: MJO58_19150.
alpha,alpha-Trehalose <=> D-Glucose. alpha,alpha-Trehalose + H2O <=> 2 D-Glucose (R00010, EC 3.2.1.28). Catalysed by alpha,alpha-trehalase: MJO58_18700.
UDP-glucose <=> alpha,alpha'-Trehalose 6-phosphate. UDP-glucose + alpha-D-Glucose 6-phosphate <=> UDP + alpha,alpha'-Trehalose 6-phosphate (R02737, EC 2.4.1.15). Catalysed by trehalose 6-phosphate synthase: MJO58_24695.
alpha,alpha'-Trehalose 6-phosphate <=> alpha,alpha-Trehalose. alpha,alpha'-Trehalose 6-phosphate + H2O <=> alpha,alpha-Trehalose + Orthophosphate (R02778, EC 3.1.3.12). Catalysed by trehalose 6-phosphate phosphatase: otsB (MJO58_05605).
Cellobiose <=> D-Glucose. Cellobiose + H2O <=> 2 D-Glucose (R00306, EC 3.2.1.21). Catalysed by beta-glucosidase: MJO58_02020.
Cellulose <=> Cellodextrin. Cellulose + H2O <=> Cellulose + Cellodextrin (R11307, EC 3.2.1.4). Catalysed by endoglucanase: MJO58_00640.
Cellodextrin <=> Cellobiose. Cellodextrin + (n-2) H2O <=> (n-2) D-Glucose + Cellobiose (R02887, EC 3.2.1.21). Catalysed by beta-glucosidase: MJO58_02020.
Cellodextrin <=> Cellobiose (R11308, EC 3.2.1.4). Catalysed by endoglucanase: MJO58_00640.
beta-D-Glucoside <=> D-Glucose. beta-D-Glucoside + H2O <=> D-Glucose + ROH (R03527, EC 3.2.1.21). Catalysed by beta-glucosidase: MJO58_02020.
D-Glucuronolactone <=> D-Glucarate. D-Glucuronolactone + NAD+ + 2 H2O <=> D-Glucarate + NADH + H+ (R02957, EC 1.2.1.3). Catalysed by aldehyde dehydrogenase (NAD+): MJO58_00520, MJO58_01385, MJO58_01665, MJO58_02235, MJO58_19480, MJO58_20870, MJO58_21190, MJO58_24470.
O-Succinyl-L-homoserine <=> 2-Oxobutanoate. O-Succinyl-L-homoserine + H2O <=> 2-Oxobutanoate + Succinate + Ammonia (R00999, EC 2.5.1.48). Catalysed by cystathionine gamma-synthase: MJO58_21550.
O-Succinyl-L-homoserine <=> L-Homocysteine. O-Succinyl-L-homoserine + Hydrogen sulfide <=> L-Homocysteine + Succinate (R01288, EC 2.5.1.48, 2.5.1.-). Catalysed by cystathionine gamma-synthase: MJO58_21550; O-succinylhomoserine sulfhydrylase: MJO58_03160.
Indole-3-acetaldehyde <=> Indole-3-acetate. Indole-3-acetaldehyde + NAD+ + H2O <=> Indole-3-acetate + NADH + H+ (R02678, EC 1.2.1.3). Catalysed by aldehyde dehydrogenase (NAD+): MJO58_00520, MJO58_01385, MJO58_01665, MJO58_02235, MJO58_19480, MJO58_20870, MJO58_21190, MJO58_24470.
(Indol-3-yl)acetamide <=> Indole-3-acetate. (Indol-3-yl)acetamide + H2O <=> Indole-3-acetate + Ammonia (R03096, EC 3.5.1.4). Catalysed by amidase: MJO58_09070, MJO58_18425, MJO58_20565, MJO58_23975.
3,4-Dihydroxyphenylacetaldehyde <=> 3,4-Dihydroxyphenylacetate. 3,4-Dihydroxyphenylacetaldehyde + NAD+ + H2O <=> 3,4-Dihydroxyphenylacetate + NADH + H+ (R03300, EC 1.2.1.39). Catalysed by phenylacetaldehyde dehydrogenase: MJO58_17780.
3-Hydroxyanthranilate <=> Cinnavalininate. 2 3-Hydroxyanthranilate + 4 Oxygen <=> Cinnavalininate + 2 Superoxide + 2 Hydrogen peroxide + 2 H+ (R02670, EC 1.11.1.21, 1.11.1.6). Catalysed by catalase: MJO58_00885, MJO58_10375, MJO58_25965; catalase-peroxidase: katG.
Nicotinate D-ribonucleotide <=> Nicotinate. Nicotinate D-ribonucleotide + Diphosphate + ADP + Orthophosphate <=> Nicotinate + 5-Phospho-alpha-D-ribose 1-diphosphate + ATP + H2O + H+ (R01724, EC 6.3.4.21). Catalysed by nicotinate phosphoribosyltransferase: MJO58_20020.
Nicotinate <=> Nicotinamide. Nicotinamide + H2O <=> Nicotinate + Ammonia (R01268, EC 3.5.1.19). Catalysed by nicotinamidase/pyrazinamidase: pncA (MJO58_15640).
Nicotinate D-ribonucleotide <=> Deamino-NAD+. Deamino-NAD+ + H2O <=> AMP + Nicotinate D-ribonucleotide (R03004, EC 3.6.1.22, 3.6.1.9). Catalysed by NAD+ diphosphatase: nudC (MJO58_06675); nucleoside triphosphate diphosphatase: MJO58_21780.
Nicotinate D-ribonucleoside <=> Nicotinate. Nicotinate D-ribonucleoside + Orthophosphate <=> Nicotinate + alpha-D-Ribose 1-phosphate + H+ (R02295, EC 2.4.2.1). Catalysed by purine-nucleoside phosphorylase: MJO58_05915.
NAD+ <=> NADP+. ATP + NAD+ <=> ADP + NADP+ (R00104, EC 2.7.1.23). Catalysed by NAD+ kinase: MJO58_12540.
NAD+ <=> NADP+. NADPH + NAD+ <=> NADP+ + NADH (R00112, EC 1.6.1.1). Catalysed by NAD(P) transhydrogenase: sthA (MJO58_09850).
NAD+ <=> Nicotinamide. NAD+ + Histone N6-acetyl-L-lysine + H2O <=> Nicotinamide + Histone-L-lysine + O-Acetyl-ADP-ribose + H+ (R10633, EC 2.3.1.286). Catalysed by NAD-dependent protein deacetylase/lipoamidase: MJO58_21120.
NAD+ <=> Nicotinamide. NAD+ + Protein N6-acetyl-L-lysine + H2O <=> Nicotinamide + Protein lysine + O-Acetyl-ADP-ribose + H+ (R10634, EC 2.3.1.286). Catalysed by NAD-dependent protein deacetylase/lipoamidase: MJO58_21120.
NAD+ <=> NADP+. NADPH + NAD+ + H+ <=> NADP+ + NADH + H+ (R13176, EC 7.1.1.1). Catalysed by proton-translocating NAD(P)+ transhydrogenase subunit alpha: MJO58_01695, MJO58_01700; proton-translocating NAD(P)+ transhydrogenase subunit beta: MJO58_01705.
dGDP <=> dGTP. dGTP + Pyruvate <=> dGDP + Phosphoenolpyruvate (R01858, EC 2.7.1.40). Catalysed by pyruvate kinase: pyk.
dGDP <=> dGMP. ATP + dGMP <=> ADP + dGDP (R02090, EC 2.7.4.8). Catalysed by guanylate kinase: gmk.
dCDP <=> dCMP. ATP + dCMP <=> ADP + dCDP (R01665, EC 2.7.4.25). Catalysed by CMP/dCMP kinase: cmk.
L-Alanine <=> Pyruvate. L-Alanine + NAD+ + H2O <=> Pyruvate + Ammonia + NADH + H+ (R00396, EC 1.4.1.1). Catalysed by alanine dehydrogenase: ald (MJO58_09490).
L-Alanine <=> D-Alanine (R00401, EC 5.1.1.1). Catalysed by alanine racemase: alr (MJO58_05340).
Formate <=> CO2. Formate + NAD+ <=> H+ + CO2 + NADH (R00519, EC 1.17.1.9). Catalysed by formate dehydrogenase major subunit: MJO58_00820; formate dehydrogenase iron-sulfur subunit: MJO58_00825.
Formyl-CoA <=> Oxalyl-CoA. Oxalyl-CoA <=> Formyl-CoA + CO2 (R01908, EC 4.1.1.8). Catalysed by oxalyl-CoA decarboxylase: oxc (MJO58_01440).
L-Citrulline <=> L-Arginine. L-Arginine + H2O <=> L-Citrulline + Ammonia (R00552, EC 3.5.3.6). Catalysed by arginine deiminase: arcA (MJO58_21985).
4-Guanidinobutanamide <=> 4-Guanidinobutanoate. 4-Guanidinobutanamide + H2O <=> 4-Guanidinobutanoate + Ammonia (R03180, EC 3.5.1.4). Catalysed by amidase: MJO58_09070, MJO58_18425, MJO58_20565, MJO58_23975.
D-Arginine <=> 5-Guanidino-2-oxopentanoate. D-Arginine + H2O + Oxygen <=> 5-Guanidino-2-oxopentanoate + Ammonia + Hydrogen peroxide (R02923, EC 1.4.3.3). Catalysed by D-amino-acid oxidase: MJO58_14185.
Indole <=> L-Tryptophan. L-Serine + Indole <=> L-Tryptophan + H2O (R00674, EC 4.2.1.20). Catalysed by tryptophan synthase alpha chain: trpA; tryptophan synthase beta chain: trpB.
Pyridoxal phosphate <=> Pyridoxamine phosphate. Pyridoxamine phosphate + H2O + Oxygen <=> Pyridoxal phosphate + Ammonia + Hydrogen peroxide (R00277, EC 1.4.3.5). Catalysed by pyridoxamine 5'-phosphate oxidase: pdxH.
D-Gluconic acid <=> 6-Phospho-D-gluconate. ATP + D-Gluconic acid <=> ADP + 6-Phospho-D-gluconate (R01737, EC 2.7.1.12). Catalysed by gluconokinase: MJO58_15650.
O-Phospho-L-serine <=> L-Cysteine. O-Phospho-L-serine + Hydrogen sulfide <=> L-Cysteine + Orthophosphate (R07274, EC 2.5.1.47). Catalysed by cysteine synthase: cysK.
Tryptamine <=> Indole-3-acetaldehyde. Tryptamine + H2O + Oxygen <=> Indole-3-acetaldehyde + Ammonia + Hydrogen peroxide (R02173, EC 1.4.3.4). Catalysed by monoamine oxidase: MJO58_06995, MJO58_21290.
Androstenedione <=> Androsta-1,4-diene-3,17-dione. Androstenedione + Acceptor <=> Androsta-1,4-diene-3,17-dione + Reduced acceptor (R09884, EC 1.3.99.4). Catalysed by 3-oxosteroid 1-dehydrogenase: MJO58_06095, MJO58_12920, MJO58_13390, MJO58_23855, MJO58_24910.
Androsta-1,4-diene-3,17-dione <=> 9alpha-Hydroxyandrosta-1,4-diene-3,17-dione. Androsta-1,4-diene-3,17-dione + 2 Reduced ferredoxin + 2 H+ + Oxygen <=> 9alpha-Hydroxyandrosta-1,4-diene-3,17-dione + 2 Oxidized ferredoxin + H2O (R09860, EC 1.14.15.30). Catalysed by 3-ketosteroid 9alpha-monooxygenase subunit A: MJO58_09530, MJO58_12925, MJO58_24865, MJO58_26420; 3-ketosteroid 9alpha-monooxygenase subunit B: MJO58_25105.
3-Hydroxy-9,10-secoandrosta-1,3,5(10)-triene-9,17-dione <=> 3,4-Dihydroxy-9,10-secoandrosta-1,3,5(10)-triene-9,17-dione. 3-Hydroxy-9,10-secoandrosta-1,3,5(10)-triene-9,17-dione + Reduced FMN + Oxygen <=> 3,4-Dihydroxy-9,10-secoandrosta-1,3,5(10)-triene-9,17-dione + FMN + H2O (R09819, EC 1.14.14.12). Catalysed by 3-hydroxy-9,10-secoandrosta-1,3,5(10)-triene-9,17-dione monooxygenase: MJO58_13020, MJO58_16980, MJO58_25100; 3-hydroxy-9,10-secoandrosta-1,3,5(10)-triene-9,17-dione monooxygenase reductase component: MJO58_25085.
3,4-Dihydroxy-9,10-secoandrosta-1,3,5(10)-triene-9,17-dione <=> 3-Hydroxy-5,9,17-trioxo-4,5:9,10-disecoandrosta-1(10),2-dien-4-oate. 3,4-Dihydroxy-9,10-secoandrosta-1,3,5(10)-triene-9,17-dione + Oxygen <=> 3-Hydroxy-5,9,17-trioxo-4,5:9,10-disecoandrosta-1(10),2-dien-4-oate (R04597, EC 1.13.11.25). Catalysed by 3,4-dihydroxy-9,10-secoandrosta-1,3,5(10)-triene-9,17-dione 4,5-dioxygenase: bphC (MJO58_13015), MJO58_25090.
3-Hydroxy-5,9,17-trioxo-4,5:9,10-disecoandrosta-1(10),2-dien-4-oate <=> 3-[(3aS,4S,7aS)-7a-Methyl-1,5-dioxo-octahydro-1H-inden-4-yl]propanoate. 3-Hydroxy-5,9,17-trioxo-4,5:9,10-disecoandrosta-1(10),2-dien-4-oate + H2O <=> 3-[(3aS,4S,7aS)-7a-Methyl-1,5-dioxo-octahydro-1H-inden-4-yl]propanoate + (2Z,4Z)-2-Hydroxyhexa-2,4-dienoate (R09883, EC 3.7.1.17). Catalysed by 4,5:9,10-diseco-3-hydroxy-5,9,17-trioxoandrosta-1(10),2-diene-4-oate hydrolase: MJO58_19440, MJO58_25095.
3-[(3aS,4S,7aS)-7a-Methyl-1,5-dioxo-octahydro-1H-inden-4-yl]propanoate <=> 3-[(3aS,4S,7aS)-7a-Methyl-1,5-dioxo-octahydro-1H-inden-4-yl]propanoyl-CoA. ATP + 3-[(3aS,4S,7aS)-7a-Methyl-1,5-dioxo-octahydro-1H-inden-4-yl]propanoate + CoA <=> AMP + Diphosphate + 3-[(3aS,4S,7aS)-7a-Methyl-1,5-dioxo-octahydro-1H-inden-4-yl]propanoyl-CoA (R10769, EC 6.2.1.41). Catalysed by HIP---CoA ligase: MJO58_23390, fadD3 (MJO58_25035).
Thymine <=> Thymidine. Thymidine + Orthophosphate <=> Thymine + 2-Deoxy-D-ribose 1-phosphate (R01570, EC 2.4.2.4). Catalysed by thymidine phosphorylase: MJO58_05850.
dTTP <=> dTMP. dTTP + H2O <=> dTMP + Diphosphate (R11323, EC 3.6.1.9, 3.6.1.-). Catalysed by nucleoside triphosphate diphosphatase: MJO58_21780; nucleoside triphosphate pyrophosphatase: MJO58_06080.
Toluene <=> 4-Cresol. Toluene + NADH + H+ + Oxygen <=> 4-Cresol + NAD+ + H2O (R05666, EC 1.14.13.236). Catalysed by toluene monooxygenase system protein A: MJO58_13450; toluene monooxygenase system protein D: MJO58_13465; toluene monooxygenase system protein E: MJO58_13470.
7,8-Diaminononanoate <=> 8-Amino-7-(carboxyamino)nonanoate. 7,8-Diaminononanoate + CO2 <=> 8-Amino-7-(carboxyamino)nonanoate (R12933, EC 6.3.3.3). Catalysed by dethiobiotin synthetase: bioD.
Pimeloyl-CoA <=> 6-Carboxyhex-2-enoyl-CoA. Pimeloyl-CoA + NAD+ <=> 6-Carboxyhex-2-enoyl-CoA + NADH + H+ (R05311, EC 1.3.1.62). Catalysed by pimeloyl-CoA dehydrogenase large subunit: MJO58_18815; pimeloyl-CoA dehydrogenase small subunit: MJO58_18820.
3-Hydroxypimeloyl-CoA <=> 3-Oxopimeloyl-CoA. 3-Hydroxypimeloyl-CoA + NAD+ <=> 3-Oxopimeloyl-CoA + NADH + H+ (R05305, EC 1.1.1.35). Catalysed by 3-hydroxyacyl-CoA dehydrogenase / enoyl-CoA hydratase / 3-hydroxybutyryl-CoA epimerase: MJO58_23340.
3-Oxopimeloyl-CoA <=> Glutaryl-CoA. 3-Oxopimeloyl-CoA + CoA <=> Glutaryl-CoA + Acetyl-CoA (R05586, EC 2.3.1.16). Catalysed by acetyl-CoA acyltransferase: MJO58_24955, MJO58_25015, MJO58_06420, MJO58_09445, MJO58_21185, MJO58_23680.
Biotin <=> Biotinyl-5'-AMP. ATP + Biotin <=> Diphosphate + Biotinyl-5'-AMP (R01074, EC 6.3.4.15). Catalysed by BirA family transcriptional regulator, biotin operon repressor / biotin---[acetyl-CoA-carboxylase] ligase: MJO58_06100.
Biotinyl-5'-AMP <=> Holo-[carboxylase]. Biotinyl-5'-AMP + Apo-[carboxylase] <=> AMP + Holo-[carboxylase] (R05145, EC 6.3.4.15). Catalysed by BirA family transcriptional regulator, biotin operon repressor / biotin---[acetyl-CoA-carboxylase] ligase: MJO58_06100.
HCO3- <=> CO2. HCO3- + H+ <=> CO2 + H2O (R10092, EC 4.2.1.1). Catalysed by carbonic anhydrase: MJO58_06145, MJO58_20400, MJO58_25240.
ADP-glucose <=> alpha-Maltose 1-phosphate. ADP-glucose + D-Glucose 1-phosphate <=> ADP + alpha-Maltose 1-phosphate (R11530, EC 2.4.1.342). Catalysed by alpha-maltose-1-phosphate synthase: glgA (MJO58_20790).
alpha-Maltose 1-phosphate <=> Amylose. alpha-Maltose 1-phosphate + Amylose(n) <=> Orthophosphate + Amylose(n+2) (R09994, EC 2.4.99.16). Catalysed by starch synthase (maltosyl-transferring): MJO58_20035.
Starch <=> Dextrin. Starch <=> Dextrin + Maltose (R02112, EC 3.2.1.1, 3.2.1.133). Catalysed by cyclomaltodextrinase / maltogenic alpha-amylase / neopullulanase: MJO58_13950; maltose alpha-D-glucosyltransferase / alpha-amylase: treS (MJO58_01470).
Cyclomaltodextrin <=> Maltodextrin. Cyclomaltodextrin + H2O <=> Maltodextrin (R03122, EC 3.2.1.54). Catalysed by cyclomaltodextrinase / maltogenic alpha-amylase / neopullulanase: MJO58_13950.
Maltodextrin <=> Maltose. Maltodextrin + H2O <=> Maltose (R11262, EC 3.2.1.1, 3.2.1.133). Catalysed by cyclomaltodextrinase / maltogenic alpha-amylase / neopullulanase: MJO58_13950; maltose alpha-D-glucosyltransferase / alpha-amylase: treS.
Maltose <=> D-Glucose. Maltose + H2O <=> 2 D-Glucose (R00028, EC 3.2.1.20). Catalysed by alpha-glucosidase: MJO58_19150.
Maltose <=> alpha,alpha-Trehalose (R01557, EC 5.4.99.16). Catalysed by maltose alpha-D-glucosyltransferase / alpha-amylase: treS.
Maltose <=> D-Glucose. Amylose + n D-Glucose <=> n Maltose (R05196, EC 2.4.1.25). Catalysed by 4-alpha-glucanotransferase: malQ.
Maltose <=> alpha-Maltose 1-phosphate. ATP + Maltose <=> ADP + alpha-Maltose 1-phosphate (R09945, EC 2.7.1.175). Catalysed by maltokinase: MJO58_01475.
4a-Hydroxytetrahydrobiopterin <=> Dihydrobiopterin. 4a-Hydroxytetrahydrobiopterin <=> Dihydrobiopterin + H2O (R04734, EC 4.2.1.96). Catalysed by 4a-hydroxytetrahydrobiopterin dehydratase: MJO58_21060.
Tetrahydrobiopterin <=> 7,8-Dihydrobiopterin. Tetrahydrobiopterin + NADP+ <=> 7,8-Dihydrobiopterin + NADPH + H+ (R11765, EC 1.5.1.3). Catalysed by dihydrofolate reductase: MJO58_09625.
Naringenin <=> Naringenin 7-O-beta-D-glucoside. Naringenin 7-O-beta-D-glucoside + H2O <=> Naringenin + beta-D-Glucose (R13081, EC 3.2.1.21). Catalysed by beta-glucosidase: MJO58_02020.
Tyramine <=> 4-Hydroxyphenylacetaldehyde. Tyramine + H2O + Oxygen <=> 4-Hydroxyphenylacetaldehyde + Ammonia + Hydrogen peroxide (R02382, EC 1.4.3.4). Catalysed by monoamine oxidase: MJO58_06995, MJO58_21290.
Trehalose dimycolate <=> Mycolic acid. Trehalose dimycolate + H2O <=> Mycolic acid + Trehalose monomycolate (R13279). Catalysed by trehalose dimycolate hydrolase: MJO58_05920; trehalose dimycolate hydrolase: MJO58_05210.
L-2,4-Diaminobutanoate <=> 1,3-Diaminopropane. L-2,4-Diaminobutanoate <=> 1,3-Diaminopropane + CO2 (R07650, EC 4.1.1.86). Catalysed by L-2,4-diaminobutyrate decarboxylase: MJO58_26370.
(S)-4-Hydroxymandelonitrile <=> Dhurrin. Dhurrin + H2O <=> (S)-4-Hydroxymandelonitrile + beta-D-Glucose (R10035, EC 3.2.1.21). Catalysed by beta-glucosidase: MJO58_02020.
Galactosylceramide <=> Sulfatide. Sulfatide + H2O <=> Galactosylceramide + Sulfate (R04856, EC 3.1.6.1). Catalysed by arylsulfatase: MJO58_13210.
Reduced FMN <=> Dimethylbenzimidazole. Reduced FMN + Oxygen <=> Dimethylbenzimidazole + D-Erythrose 4-phosphate + H2O (R09083, EC 1.13.11.79). Catalysed by 5,6-dimethylbenzimidazole synthase: bluB (MJO58_02630).
S-(Hydroxymethyl)glutathione <=> S-Formylglutathione. S-(Hydroxymethyl)glutathione + NAD+ <=> S-Formylglutathione + NADH + H+ (R06983, EC 1.1.1.284). Catalysed by S-(hydroxymethyl)glutathione dehydrogenase / alcohol dehydrogenase: MJO58_17600, MJO58_24505.
Molybdoenzyme molybdenum cofactor <=> Guanylyl molybdenum cofactor. Molybdoenzyme molybdenum cofactor + GTP <=> Guanylyl molybdenum cofactor + Diphosphate (R11581, EC 2.7.7.77). Catalysed by molybdenum cofactor guanylyltransferase: MJO58_19050.
Sarcosine <=> Betaine. 2 S-Adenosyl-L-methionine + Sarcosine <=> 2 S-Adenosyl-L-homocysteine + Betaine (R10061, EC 2.1.1.157). Catalysed by sarcosine/dimethylglycine N-methyltransferase: MJO58_05525.
Dopamine <=> 3,4-Dihydroxyphenylacetaldehyde. Dopamine + H2O + Oxygen <=> 3,4-Dihydroxyphenylacetaldehyde + Ammonia + Hydrogen peroxide (R04300, EC 1.4.3.4). Catalysed by monoamine oxidase: MJO58_06995, MJO58_21290.
Dopamine <=> 3-Methoxytyramine. S-Adenosyl-L-methionine + Dopamine <=> S-Adenosyl-L-homocysteine + 3-Methoxytyramine (R04301, EC 2.1.1.6). Catalysed by catechol O-methyltransferase: MJO58_12575.
3-Methoxytyramine <=> 3-Methoxy-4-hydroxyphenylacetaldehyde. 3-Methoxytyramine + H2O + Oxygen <=> 3-Methoxy-4-hydroxyphenylacetaldehyde + Hydrogen peroxide + Ammonia (R04890, EC 1.4.3.4). Catalysed by monoamine oxidase: MJO58_06995, MJO58_21290.
Homovanillate <=> 3,4-Dihydroxyphenylacetate. S-Adenosyl-L-methionine + 3,4-Dihydroxyphenylacetate <=> S-Adenosyl-L-homocysteine + Homovanillate (R03304, EC 2.1.1.6). Catalysed by catechol O-methyltransferase: MJO58_12575.
5-Oxoproline <=> L-Glutamate. ATP + 5-Oxoproline + 2 H2O <=> ADP + Orthophosphate + L-Glutamate (R00251, EC 3.5.2.9). Catalysed by 5-oxoprolinase (ATP-hydrolysing) subunit A: MJO58_25165.
Propanoate <=> Propanoyl-CoA. ATP + Propanoate + CoA <=> AMP + Diphosphate + Propanoyl-CoA (R00925, EC 6.2.1.1, 6.2.1.17). Catalysed by acetyl-CoA synthetase: acsA, acs; propionyl-CoA synthetase: MJO58_12580.
Propanoate <=> Propanoyl phosphate. ATP + Propanoate <=> ADP + Propanoyl phosphate (R01353, EC 2.7.2.1). Catalysed by acetate kinase: MJO58_03255.
D-Tagatose 6-phosphate <=> D-Tagatose 1,6-bisphosphate. D-Tagatose 6-phosphate + ATP <=> D-Tagatose 1,6-bisphosphate + ADP (R03236, EC 2.7.1.11). Catalysed by 6-phosphofructokinase 2: MJO58_15495; ATP-dependent phosphofructokinase / diphosphate-dependent phosphofructokinase: MJO58_08490.
D-Tagatose 6-phosphate <=> D-Tagatose 1,6-bisphosphate. CTP + D-Tagatose 6-phosphate <=> CDP + D-Tagatose 1,6-bisphosphate (R03237, EC 2.7.1.11). Catalysed by 6-phosphofructokinase 2: MJO58_15495.
D-Tagatose 6-phosphate <=> D-Tagatose 1,6-bisphosphate. UTP + D-Tagatose 6-phosphate <=> UDP + D-Tagatose 1,6-bisphosphate (R03238, EC 2.7.1.11). Catalysed by 6-phosphofructokinase 2: MJO58_15495.
D-Tagatose 6-phosphate <=> D-Tagatose 1,6-bisphosphate. ITP + D-Tagatose 6-phosphate <=> IDP + D-Tagatose 1,6-bisphosphate (R03239, EC 2.7.1.11). Catalysed by 6-phosphofructokinase 2: MJO58_15495.
myo-Inositol 4-phosphate <=> myo-Inositol. myo-Inositol 4-phosphate + H2O <=> myo-Inositol + Orthophosphate (R01186, EC 3.1.3.25). Catalysed by myo-inositol-1(or 4)-monophosphatase: MJO58_09915, MJO58_12000.
4-Aminobutyraldehyde <=> 4-Aminobutanoate. 4-Aminobutyraldehyde + NADP+ + H2O <=> 4-Aminobutanoate + NADPH + H+ (R01986, EC 1.2.1.3). Catalysed by aldehyde dehydrogenase (NAD+): MJO58_00520, MJO58_01385, MJO58_01665, MJO58_02235, MJO58_19480, MJO58_20870, MJO58_21190, MJO58_24470.
4-Aminobutyraldehyde <=> 4-Aminobutanoate. 4-Aminobutyraldehyde + NAD+ + H2O <=> 4-Aminobutanoate + NADH + H+ (R02549, EC 1.2.1.3). Catalysed by aldehyde dehydrogenase (NAD+): MJO58_00520, MJO58_01385, MJO58_01665, MJO58_02235, MJO58_19480, MJO58_20870, MJO58_21190, MJO58_24470.
L-Noradrenaline <=> 3,4-Dihydroxymandelaldehyde. L-Noradrenaline + H2O + Oxygen <=> 3,4-Dihydroxymandelaldehyde + Ammonia + Hydrogen peroxide (R02532, EC 1.4.3.4). Catalysed by monoamine oxidase: MJO58_06995, MJO58_21290.
3,4-Dihydroxymandelaldehyde <=> L-Adrenaline. L-Adrenaline + H2O + Oxygen <=> 3,4-Dihydroxymandelaldehyde + Methylamine + Hydrogen peroxide (R02919, EC 1.4.3.4). Catalysed by monoamine oxidase: MJO58_06995, MJO58_21290.
L-Adrenaline <=> L-Metanephrine. S-Adenosyl-L-methionine + L-Adrenaline <=> S-Adenosyl-L-homocysteine + L-Metanephrine (R02920, EC 2.1.1.6). Catalysed by catechol O-methyltransferase: MJO58_12575.
L-Metanephrine <=> 3-Methoxy-4-hydroxyphenylglycolaldehyde. L-Metanephrine + H2O + Oxygen <=> 3-Methoxy-4-hydroxyphenylglycolaldehyde + Hydrogen peroxide + Methylamine (R04894, EC 1.4.3.4). Catalysed by monoamine oxidase: MJO58_06995, MJO58_21290.
3,4-Dihydroxymandelaldehyde <=> 3,4-Dihydroxyphenylethyleneglycol. 3,4-Dihydroxyphenylethyleneglycol + NAD+ <=> 3,4-Dihydroxymandelaldehyde + NADH + H+ (R04880, EC 1.1.1.1). Catalysed by S-(hydroxymethyl)glutathione dehydrogenase / alcohol dehydrogenase: MJO58_17600, MJO58_24505; alcohol dehydrogenase, propanol-preferring: MJO58_13855.
3,4-Dihydroxyphenylethyleneglycol <=> 3-Methoxy-4-hydroxyphenylethyleneglycol. S-Adenosyl-L-methionine + 3,4-Dihydroxyphenylethyleneglycol <=> S-Adenosyl-L-homocysteine + 3-Methoxy-4-hydroxyphenylethyleneglycol (R04881, EC 2.1.1.6). Catalysed by catechol O-methyltransferase: MJO58_12575.
3,4-Dihydroxymandelate <=> 3-Methoxy-4-hydroxymandelate. S-Adenosyl-L-methionine + 3,4-Dihydroxymandelate <=> S-Adenosyl-L-homocysteine + 3-Methoxy-4-hydroxymandelate (R04887, EC 2.1.1.6). Catalysed by catechol O-methyltransferase: MJO58_12575.
L-Noradrenaline <=> L-Normetanephrine. S-Adenosyl-L-methionine + L-Noradrenaline <=> S-Adenosyl-L-homocysteine + L-Normetanephrine (R02534, EC 2.1.1.6). Catalysed by catechol O-methyltransferase: MJO58_12575.
L-Normetanephrine <=> 3-Methoxy-4-hydroxyphenylglycolaldehyde. L-Normetanephrine + H2O + Oxygen <=> 3-Methoxy-4-hydroxyphenylglycolaldehyde + Ammonia + Hydrogen peroxide (R04893, EC 1.4.3.4). Catalysed by monoamine oxidase: MJO58_06995, MJO58_21290.
L-Glutamate 5-semialdehyde <=> L-Glutamate. L-Glutamate 5-semialdehyde + NAD+ + H2O <=> L-Glutamate + NADH + H+ (R00245, EC 1.2.1.88). Catalysed by 1-pyrroline-5-carboxylate dehydrogenase: pruA.
3'-Phosphoadenylyl sulfate <=> Adenylyl sulfate. 3'-Phosphoadenylyl sulfate + H2O <=> Adenylyl sulfate + Orthophosphate (R00508, EC 3.1.3.7). Catalysed by 3'(2'), 5'-bisphosphate nucleotidase: MJO58_16095, MJO58_17585; bifunctional oligoribonuclease and PAP phosphatase NrnA: MJO58_09390.
UDP-L-arabinose <=> UDP-L-arabinofuranose (R09009, EC 5.4.99.9). Catalysed by UDP-galactopyranose mutase: glf.
sn-Glycerol 3-phosphate <=> Glycerol. sn-Glycerol 3-phosphate + H2O <=> Glycerol + Orthophosphate (R00841, EC 3.1.3.21). Catalysed by glycerol-1-phosphatase: MJO58_12525.
sn-Glycerol 3-phosphate <=> Glycerone phosphate. sn-Glycerol 3-phosphate + NAD+ <=> Glycerone phosphate + NADH + H+ (R00842, EC 1.1.1.94). Catalysed by glycerol-3-phosphate dehydrogenase (NAD(P)+): MJO58_04245, MJO58_08620.
sn-Glycerol 3-phosphate <=> Glycerone phosphate. sn-Glycerol 3-phosphate + NADP+ <=> Glycerone phosphate + NADPH + H+ (R00844, EC 1.1.1.94). Catalysed by glycerol-3-phosphate dehydrogenase (NAD(P)+): MJO58_04245, MJO58_08620.
sn-Glycerol 3-phosphate <=> Glycerol. ATP + Glycerol <=> ADP + sn-Glycerol 3-phosphate (R00847, EC 2.7.1.30). Catalysed by glycerol kinase: glpK (MJO58_25915).
sn-Glycerol 3-phosphate <=> Glycerone phosphate. sn-Glycerol 3-phosphate + FAD <=> Glycerone phosphate + FADH2 (R00848, EC 1.1.5.3). Catalysed by glycerol-3-phosphate dehydrogenase: MJO58_05975, MJO58_16850.
Acylglycerone phosphate <=> O-Alkylglycerone phosphate. Acylglycerone phosphate + Long-chain alcohol <=> O-Alkylglycerone phosphate + Long-chain acid anion (R04311, EC 2.5.1.26). Catalysed by alkyldihydroxyacetonephosphate synthase: MJO58_16860.
1,2-Diacyl-sn-glycerol <=> Phosphatidate. ATP + 1,2-Diacyl-sn-glycerol <=> ADP + Phosphatidate (R02240, EC 2.7.1.107). Catalysed by diacylglycerol kinase (ATP): MJO58_16865.
N-Acetyl-D-glucosamine 6-phosphate <=> D-Glucosamine 6-phosphate. N-Acetyl-D-glucosamine 6-phosphate + H2O <=> D-Glucosamine 6-phosphate + Acetate (R02059, EC 3.5.1.25). Catalysed by N-acetylglucosamine-6-phosphate deacetylase: nagA (MJO58_05760).
cis-4-Hydroxy-D-proline <=> 1-Pyrroline-4-hydroxy-2-carboxylate. cis-4-Hydroxy-D-proline + Oxygen <=> 1-Pyrroline-4-hydroxy-2-carboxylate + Hydrogen peroxide (R04221, EC 1.4.3.3). Catalysed by D-amino-acid oxidase: MJO58_14185.
CDP-diacylglycerol <=> Phosphatidylglycerophosphate. CDP-diacylglycerol + sn-Glycerol 3-phosphate <=> CMP + Phosphatidylglycerophosphate (R01801, EC 2.7.8.5). Catalysed by CDP-diacylglycerol---glycerol-3-phosphate 3-phosphatidyltransferase: pgsA (MJO58_09705).
CDP-diacylglycerol + Phosphatidylglycerol <=> Cardiolipin. Phosphatidylglycerol + CDP-diacylglycerol <=> Cardiolipin + CMP (R02030, EC 2.7.8.41). Catalysed by cardiolipin synthase (CMP-forming): MJO58_13710.
